# De Novo Triacylglycerol Biosynthesis TG(15:0/20:1(11Z)/15:0) (SMP0151540)

Organism: Bos taurus
Category: Metabolite Pathway / Metabolic
Propagated by homology from SMP0017200

## Reactions among these elements
1. Dihydroxyacetone phosphate + NADH => Glycerol 3-phosphate + NAD; enzyme: Glycerol-3-phosphate dehydrogenase [NAD(+)], cytoplasmic (GPD1)
2. Pentadecanoyl-CoA + Glycerol 3-phosphate => Coenzyme A + LysoPA(15:0/0:0); enzyme: Glycerol-3-phosphate acyltransferase (GNPAT), glycerol-3-phosphate acyltransferase
3. LysoPA(15:0/0:0) + Gondoyl-CoA => Coenzyme A + PA(15:0/20:1(11Z)); enzyme: 1-Acyl-sn-glycerol-3-phosphate acyltransferase (AGPAT1)
4. PA(15:0/20:1(11Z)) + Water => DG(15:0/20:1(11Z)/0:0) + Phosphate; enzyme: Phosphatidate phosphatase
5. DG(15:0/20:1(11Z)/0:0) + Pentadecanoyl-CoA => TG(15:0/20:1(11Z)/15:0) + Coenzyme A; enzyme: Diacylglycerol O-acyltransferase

## Proteins
Glycerol-3-phosphate dehydrogenase [NAD(+)], cytoplasmic (GPD1, Q5EA88)

## Metabolites
Coenzyme A; DG(15:0/20:1(11Z)/0:0); Dihydroxyacetone phosphate; Glycerol 3-phosphate; Gondoyl-CoA; Hydrogen Ion; LysoPA(15:0/0:0); NAD; NADH; PA(15:0/20:1(11Z)); Pentadecanoyl-CoA; Phosphate; TG(15:0/20:1(11Z)/15:0); Water

## Summary
A triglyceride (TG, triacylglycerol, TAG, or triacylglyceride) is an ester derived from glycerol and three fatty acids. Triglycerides are the main constituents of body fat in humans and other animals, as well as vegetable fat. They are also present in the blood to enable the bidirectional transference of adipose fat and blood glucose from the liver, and are a major component of human skin oils. (Wikipedia) De novo biosynthesis of triglycerides is also known as the phosphatidic acid pathway, and it is mainly associated with the liver and adipose tissue. All membrane-localized enzymes are coloured dark green in the image. First, dihydroxyacetone phosphate (or glycerone phosphate) from glycolysis is used by the cytosolic enzyme glycerol-3-phosphate dehydrogenase [NAD(+)] to synthesize sn-glycerol 3-phosphate. Second, the mitochondrial outer membrane enzyme glycerol-3-phosphate acyltransferase esterifies an acyl-group to the sn-1 position of sn-glycerol 3-phosphate to form 1-acyl-sn-glycerol 3-phosphate (lysophosphatidic acid or LPA). The next three steps are localized to the endoplasmic reticulum membrane. The enzyme 1-acyl-sn-glycerol-3-phosphate acyltransferase converts LPA into phosphatidic acid (1,2-diacyl-sn-glycerol 3-phosphate) by esterifying an acyl-group to the sn-2 position of the glycerol backbone. Next, magnesium-dependent phosphatidate phosphatase catalyzes the conversion of phosphatidic acid into diacylglycerol. Last, the enzyme diacylglycerol O-acyltransferase synthesizes triacylglycerol from diacylglycerol and a fatty acyl-CoA.

## References
PMID 16305752, PMID 16276094, PMID 11860120, PMID 19393038, PMID 11827942, PMID 12077321